SciMM904wyr1 (JBEI/jqmm): Phospholipid Metabolism
Organism: Saccharomyces cerevisiae S288C
8 reactions and 7 genes.

reaction | equation | compartment | EC | gene rule | PMID
PLBP1I_SCe: Phospholipase B  phosphatidylinositol   yeast specific  extracellular | H2O + 0.005 phosphatidyl-1D-myo-inositol, yeast-specific → 0.02 Decanoate (n-C10:0) + 0.06 Dodecanoate (n-C12:0) + 0.5 sn-Glycero-3-phospho-1-inositol + H+ + 0.27 Hexadecanoate (n-C16:0) + 0.17 Hexadecenoate (n-C16:1) + 0.05 octadecanoate (n-C18:0) + 0.24 octadecenoate (n-C18:1) + 0.09 octadecadienoate (n-C18:2) + 0.1 tetradecanoate (n-C14:0) | extracellular space | - | PLB1 or PLB2 or PLB3 | -
PLBPC_SC: Phospholipase B  phosphatidylcholine   yeast specific | H2O + 0.005 Phosphatidylcholine, yeast-specific → 0.02 Decanoate (n-C10:0) + 0.06 Dodecanoate (n-C12:0) + 0.5 sn-Glycero-3-phosphocholine + H+ + 0.27 Hexadecanoate (n-C16:0) + 0.17 Hexadecenoate (n-C16:1) + 0.05 octadecanoate (n-C18:0) + 0.24 octadecenoate (n-C18:1) + 0.09 octadecadienoate (n-C18:2) + 0.1 tetradecanoate (n-C14:0) | cytosol | - | NTE1 | -
PLBPC_SCe: Phospholipase B  phosphatidylcholine   yeast specific  extracellular | H2O + 0.005 Phosphatidylcholine, yeast-specific → 0.02 Decanoate (n-C10:0) + 0.06 Dodecanoate (n-C12:0) + 0.5 sn-Glycero-3-phosphocholine + H+ + 0.27 Hexadecanoate (n-C16:0) + 0.17 Hexadecenoate (n-C16:1) + 0.05 octadecanoate (n-C18:0) + 0.24 octadecenoate (n-C18:1) + 0.09 octadecadienoate (n-C18:2) + 0.1 tetradecanoate (n-C14:0) | extracellular space | - | PLB2 or PLB1 | -
PLD_SC: Phospholipase D  yeast specific | H2O + 0.01 Phosphatidylcholine, yeast-specific → Choline + H+ + 0.01 Phosphatidate, yeast-specific | cytosol | - | SPO14 | -
PMI12346PH: 5 diphosphoinositol 1 2 3 4 6 pentakisphosphate diphosphohydrolase | H2O + 5-Diphosphoinositol pentakisphosphate → H+ + myo-Inositol hexakisphosphate + Phosphate | cytosol | 3.6.1.52 | DDP1 | -
PMI12346PS: 5 diphosphoinositol 1 2 3 4 6 pentakisphosphate synthase | ATP + myo-Inositol hexakisphosphate → ADP + 5-Diphosphoinositol pentakisphosphate | cytosol | 2.7.4.21 | KCS1 | -
PMI1346PH: Diphosphoinositol 1 3 4 6 tetrakisphosphate diphosphohydrolase | H2O + Diphosphoinositol tetrakisphosphate → H+ + 1D-myo-Inositol 1,3,4,5,6-pentakisphosphate + Phosphate | cytosol | - | DDP1 | -
PMI1346PS: Diphosphoinositol 1 3 4 6 tetrakisphosphate synthase | ATP + 1D-myo-Inositol 1,3,4,5,6-pentakisphosphate → ADP + Diphosphoinositol tetrakisphosphate | cytosol | - | KCS1 | -